Pentose phosphate pathway in an organism or community that the file does not name
Subsystem of Peptoniphilus_7 (cgj-tang/MAMBO_MCMC_run), a genome-scale metabolic model of an organism or community that the file does not name. It holds 6 reactions and 6 genes.
The model file names no subsystems; reactions are grouped by the subsystem or pathway that their identifiers have in BiGG, VMH, KEGG or MetaCyc, so a group may be only a fragment of its pathway.

1. 2-Deoxy-D-ribose-5-phosphate acetaldehyde-lyase, EC 4.1.2.4
   deoxyribose-5-phosphate <=> Acetaldehyde + Glyceraldehyde3-phosphate  (cytosol_0)
   Genes: kb|g.3437.peg.409

2. Sedoheptulose-7-phosphate:D-glyceraldehyde-3-phosphate, EC 2.2.1.1
   Glyceraldehyde3-phosphate + Sedoheptulose7-phosphate <=> ribose-5-phosphate + D-Xylulose5-phosphate  (cytosol_0)
   Genes: kb|g.3437.peg.647

3. ATP:D-ribose-5-phosphate pyrophosphotransferase, EC 2.7.6.1
   ATP + ribose-5-phosphate <=> AMP + PRPP  (cytosol_0)
   Genes: kb|g.3437.peg.968

4. D-Ribose-5-phosphate ketol-isomerase, EC 5.3.1.6
   ribose-5-phosphate <=> D-Ribulose5-phosphate  (cytosol_0)
   Genes: kb|g.3437.peg.1585

5. D-Ribulose-5-phosphate 3-epimerase, EC 5.1.3.1
   D-Ribulose5-phosphate <=> D-Xylulose5-phosphate  (cytosol_0)
   Genes: kb|g.3437.peg.737

6. Sedoheptulose-7-phosphate:D-glyceraldehyde-3-phosphate, EC 2.2.1.2
   Glyceraldehyde3-phosphate + Sedoheptulose7-phosphate <=> D-fructose-6-phosphate + D-Erythrose4-phosphate  (cytosol_0)
   Genes: kb|g.3437.peg.580